RPMI_8226 (SysBioChalmers/EnzymeConstrained_humanModels): Transport reactions (part 3 of 10)
Organism: Homo sapiens
1898 reactions and 334 genes.

357. HMR_6008
   2-hydroxybutyrate [cytosol] + acetate [extracellular] <=> 2-hydroxybutyrate [extracellular] + acetate [cytosol]
   Genes: SLC16A6 or SLC16A7 or SLC16A3 or SLC16A1
   Evidence: PMID 12739169

358. HMR_6006
   2-hydroxybutyrate [cytosol] + acetoacetate [extracellular] <=> 2-hydroxybutyrate [extracellular] + acetoacetate [cytosol]
   Genes: SLC16A6 or SLC16A7 or SLC16A3 or SLC16A1
   Evidence: PMID 12739169

359. HMR_6007
   2-hydroxybutyrate [cytosol] + pyruvate [extracellular] <=> 2-hydroxybutyrate [extracellular] + pyruvate [cytosol]
   Genes: SLC16A6 or SLC16A7 or SLC16A3 or SLC16A1
   Evidence: PMID 12739169

360. HMR_6009
   2-hydroxybutyrate [cytosol] + formate [extracellular] <=> 2-hydroxybutyrate [extracellular] + formate [cytosol]
   Genes: SLC16A6 or SLC16A7 or SLC16A3 or SLC16A1
   Evidence: PMID 12739169

361. HMR_6010
   2-hydroxybutyrate [cytosol] + propanoate [extracellular] <=> 2-hydroxybutyrate [extracellular] + propanoate [cytosol]
   Genes: SLC16A6 or SLC16A7 or SLC16A3 or SLC16A1
   Evidence: PMID 12739169

362. HMR_6011
   2-hydroxybutyrate [cytosol] + L-lactate [extracellular] <=> 2-hydroxybutyrate [extracellular] + L-lactate [cytosol]
   Genes: SLC16A6 or SLC16A7 or SLC16A3 or SLC16A1
   Evidence: PMID 12739169

363. HMR_6012
   2-hydroxybutyrate [cytosol] + butyrate [extracellular] <=> 2-hydroxybutyrate [extracellular] + butyrate [cytosol]
   Genes: SLC16A6 or SLC16A7 or SLC16A3 or SLC16A1
   Evidence: PMID 12739169

364. HMR_6013
   2-hydroxybutyrate [cytosol] + retinoate [extracellular] <=> 2-hydroxybutyrate [extracellular] + retinoate [cytosol]
   Genes: SLC16A6 or SLC16A7 or SLC16A3 or SLC16A1
   Evidence: PMID 12739169

365. HMR_6030
   2-hydroxybutyrate [cytosol] + AKG [extracellular] <=> 2-hydroxybutyrate [extracellular] + AKG [cytosol]
   Genes: SLC16A6 or SLC16A7 or SLC16A3 or SLC16A1
   Evidence: PMID 12739169

366. HMR_6054
   (R)-3-hydroxybutanoate [cytosol] + 2-hydroxybutyrate [extracellular] <=> (R)-3-hydroxybutanoate [extracellular] + 2-hydroxybutyrate [cytosol]
   Genes: SLC16A6 or SLC16A7 or SLC16A3 or SLC16A1
   Evidence: PMID 12739169

367. HMR_5018
   (R)-3-hydroxybutanoate [extracellular] + H+ [extracellular] => (R)-3-hydroxybutanoate [cytosol] + H+ [cytosol]
   Genes: SLC16A6 or SLC16A7 or SLC16A3 or SLC16A1
   Evidence: PMID 12739169, 18305372

368. HMR_6021
   (R)-3-hydroxybutanoate [cytosol] + pyruvate [extracellular] <=> (R)-3-hydroxybutanoate [extracellular] + pyruvate [cytosol]
   Genes: SLC16A6 or SLC16A7 or SLC16A3 or SLC16A1
   Evidence: PMID 12739169

369. HMR_6029
   (R)-3-hydroxybutanoate [cytosol] + AKG [extracellular] <=> (R)-3-hydroxybutanoate [extracellular] + AKG [cytosol]
   Genes: SLC16A6 or SLC16A7 or SLC16A3 or SLC16A1
   Evidence: PMID 12739169

370. HMR_6036
   (R)-3-hydroxybutanoate [cytosol] + acetate [extracellular] <=> (R)-3-hydroxybutanoate [extracellular] + acetate [cytosol]
   Genes: SLC16A6 or SLC16A7 or SLC16A3 or SLC16A1
   Evidence: PMID 12739169

371. HMR_6041
   (R)-3-hydroxybutanoate [cytosol] + formate [extracellular] <=> (R)-3-hydroxybutanoate [extracellular] + formate [cytosol]
   Genes: SLC16A6 or SLC16A7 or SLC16A3 or SLC16A1
   Evidence: PMID 12739169

372. HMR_6045
   (R)-3-hydroxybutanoate [cytosol] + propanoate [extracellular] <=> (R)-3-hydroxybutanoate [extracellular] + propanoate [cytosol]
   Genes: SLC16A6 or SLC16A7 or SLC16A3 or SLC16A1
   Evidence: PMID 12739169

373. HMR_6047
   (R)-3-hydroxybutanoate [cytosol] + acetoacetate [extracellular] <=> (R)-3-hydroxybutanoate [extracellular] + acetoacetate [cytosol]
   Genes: SLC16A6 or SLC16A7 or SLC16A3 or SLC16A1
   Evidence: PMID 12739169

374. HMR_6050
   (R)-3-hydroxybutanoate [cytosol] + L-lactate [extracellular] <=> (R)-3-hydroxybutanoate [extracellular] + L-lactate [cytosol]
   Genes: SLC16A6 or SLC16A7 or SLC16A3 or SLC16A1
   Evidence: PMID 12739169

375. HMR_6052
   (R)-3-hydroxybutanoate [cytosol] + butyrate [extracellular] <=> (R)-3-hydroxybutanoate [extracellular] + butyrate [cytosol]
   Genes: SLC16A6 or SLC16A7 or SLC16A3 or SLC16A1
   Evidence: PMID 12739169

376. HMR_6053
   (R)-3-hydroxybutanoate [cytosol] + retinoate [extracellular] <=> (R)-3-hydroxybutanoate [extracellular] + retinoate [cytosol]
   Genes: SLC16A6 or SLC16A7 or SLC16A3 or SLC16A1
   Evidence: PMID 12739169

377. HMR_6005
   acetoacetate [cytosol] + retinoate [extracellular] <=> acetoacetate [extracellular] + retinoate [cytosol]
   Genes: SLC16A6 or SLC16A7 or SLC16A3 or SLC16A1
   Evidence: PMID 12739169

378. HMR_4976
   acetoacetate [extracellular] + H+ [extracellular] => acetoacetate [cytosol] + H+ [cytosol]
   Genes: SLC16A6 or SLC16A7 or SLC16A3 or SLC16A1
   Evidence: PMID 12107270, 12739169, 12829793, 17173541, 17245649, 18305372, 18375207, 8476015, 8557697, 9786900

379. HMR_6000
   acetoacetate [cytosol] + pyruvate [extracellular] <=> acetoacetate [extracellular] + pyruvate [cytosol]
   Genes: SLC16A6 or SLC16A7 or SLC16A3 or SLC16A1
   Evidence: PMID 12739169

380. HMR_6002
   acetoacetate [cytosol] + formate [extracellular] <=> acetoacetate [extracellular] + formate [cytosol]
   Genes: SLC16A6 or SLC16A7 or SLC16A3 or SLC16A1
   Evidence: PMID 12739169

381. HMR_6003
   acetoacetate [cytosol] + propanoate [extracellular] <=> acetoacetate [extracellular] + propanoate [cytosol]
   Genes: SLC16A6 or SLC16A7 or SLC16A3 or SLC16A1
   Evidence: PMID 12739169

382. HMR_6004
   acetoacetate [extracellular] + L-lactate [cytosol] <=> acetoacetate [cytosol] + L-lactate [extracellular]
   Genes: SLC16A6 or SLC16A7 or SLC16A3 or SLC16A1
   Evidence: PMID 12739169

383. HMR_6025
   acetoacetate [extracellular] + AKG [cytosol] <=> acetoacetate [cytosol] + AKG [extracellular]
   Genes: SLC16A6 or SLC16A7 or SLC16A3 or SLC16A1
   Evidence: PMID 12739169

384. HMR_6046
   acetoacetate [cytosol] + butyrate [extracellular] <=> acetoacetate [extracellular] + butyrate [cytosol]
   Genes: SLC16A6 or SLC16A7 or SLC16A3 or SLC16A1
   Evidence: PMID 12739169

385. HMR_0155
   butyrate [extracellular] <=> butyrate [cytosol]
   Genes: SLC27A1 or SLC27A3 or FABP5 or SLC27A4 or FABP6

386. HMR_6019
   butyrate [cytosol] + pyruvate [extracellular] <=> butyrate [extracellular] + pyruvate [cytosol]
   Genes: SLC16A6 or SLC16A7 or SLC16A3 or SLC16A1
   Evidence: PMID 12739169

387. HMR_6027
   AKG [cytosol] + butyrate [extracellular] <=> AKG [extracellular] + butyrate [cytosol]
   Genes: SLC16A6 or SLC16A7 or SLC16A3 or SLC16A1
   Evidence: PMID 12739169

388. HMR_6023
   AKG [cytosol] + formate [extracellular] <=> AKG [extracellular] + formate [cytosol]
   Genes: SLC16A6 or SLC16A7 or SLC16A3 or SLC16A1
   Evidence: PMID 12739169

389. HMR_6024
   AKG [cytosol] + propanoate [extracellular] <=> AKG [extracellular] + propanoate [cytosol]
   Genes: SLC16A6 or SLC16A7 or SLC16A3 or SLC16A1
   Evidence: PMID 12739169

390. HMR_6026
   AKG [cytosol] + L-lactate [extracellular] <=> AKG [extracellular] + L-lactate [cytosol]
   Genes: SLC16A6 or SLC16A7 or SLC16A3 or SLC16A1
   Evidence: PMID 12739169

391. HMR_6028
   AKG [cytosol] + retinoate [extracellular] <=> AKG [extracellular] + retinoate [cytosol]
   Genes: SLC16A6 or SLC16A7 or SLC16A3 or SLC16A1
   Evidence: PMID 12739169

392. Transport of 2-Oxoadipate by Alpha-Ketoglutarate Antiport (2OXOADPt), EC 3.1.1.4
   2-oxoadipate [cytosol] + AKG [extracellular] <=> AKG [cytosol] + 2-oxoadipate [extracellular]

393. HMR 9623 (HMR_9623)
   AKG [cytosol] + dehydroepiandrosterone sulfate [extracellular] => AKG [extracellular] + dehydroepiandrosterone sulfate [cytosol]
   Genes: SLC22A7

394. Transport by Oat1/Oat3 into Extracellular Space (CE1918te)
   AKG [cytosol] + 5-hydroxytryptophol [extracellular] <=> 5-hydroxytryptophol [cytosol] + AKG [extracellular]
   Genes: SLC22A8
   Evidence: PMID 14737013

395. HMR_7951
   dehydroepiandrosterone sulfate [cytosol] <=> dehydroepiandrosterone sulfate [endoplasmic reticulum]

396. HMR_4852
   AKG [cytosol] + malate [mitochondria] <=> AKG [mitochondria] + malate [cytosol]
   Genes: SLC25A11
   Evidence: PMID 14598172, 17173541, 18406340, 10585886, 4424886, 4441366, 5099217, 8329439

397. HMR_6286
   AKG [mitochondria] + citrate [cytosol] + H+ [cytosol] => AKG [cytosol] + citrate [mitochondria] + H+ [mitochondria]
   Genes: SLC25A1
   Evidence: PMID 14598172

398. HMR_6330
   AKG [cytosol] + Pi [mitochondria] => AKG [mitochondria] + Pi [cytosol]
   Genes: SLC25A10
   Evidence: PMID 14598172, 10585886, 4424886, 4441366, 5099217, 8329439

399. HMR_6289
   AKG [mitochondria] + H+ [cytosol] + isocitrate [cytosol] => AKG [cytosol] + H+ [mitochondria] + isocitrate [mitochondria]
   Genes: SLC25A1
   Evidence: PMID 14598172

400. HMR_6391
   AKG [cytosol] + GSH [mitochondria] <=> AKG [mitochondria] + GSH [cytosol]
   Genes: SLC25A11
   Evidence: PMID 15845418

401. HMR_6293
   AKG [mitochondria] + cis-aconitate [cytosol] + H+ [cytosol] => AKG [cytosol] + cis-aconitate [mitochondria] + H+ [mitochondria]
   Genes: SLC25A1
   Evidence: PMID 14598172

402. HMR_0713
   AKG [cytosol] + isocitrate [peroxisome] => AKG [peroxisome] + isocitrate [cytosol]
   Genes: HIF1A
   Evidence: PMID 16919238, 14598172, 18406340, 8132483, 17173541

403. HMR_4972
   citrate [cytosol] + isocitrate [mitochondria] <=> citrate [mitochondria] + isocitrate [cytosol]
   Genes: SLC25A1
   Evidence: PMID 14598172

404. HMR 4964 (HMR_4964)
   citrate [mitochondria] + H+ [mitochondria] + malate [cytosol] => citrate [cytosol] + H+ [cytosol] + malate [mitochondria]
   Genes: SLC25A1
   Evidence: PMID 14598172, 18406340, 8132483, 16919238, 17173541

405. HMR_4971
   citrate [mitochondria] + PEP [cytosol] <=> citrate [cytosol] + PEP [mitochondria]
   Genes: SLC25A1
   Evidence: PMID 14598172

406. HMR_6276
   cis-aconitate [cytosol] + citrate [mitochondria] <=> cis-aconitate [mitochondria] + citrate [cytosol]
   Genes: SLC25A1
   Evidence: PMID 14598172

407. HMR_6277
   cis-aconitate [cytosol] + isocitrate [mitochondria] <=> cis-aconitate [mitochondria] + isocitrate [cytosol]
   Genes: SLC25A1
   Evidence: PMID 14598172

408. HMR_6298
   cis-aconitate [mitochondria] + PEP [cytosol] <=> cis-aconitate [cytosol] + PEP [mitochondria]
   Genes: SLC25A1
   Evidence: PMID 14598172

409. HMR_6294
   cis-aconitate [cytosol] + H+ [cytosol] + succinate [mitochondria] => cis-aconitate [mitochondria] + H+ [mitochondria] + succinate [cytosol]
   Genes: SLC25A1
   Evidence: PMID 14598172

410. Mitochondrial Carrier (Mc) Tcdb:2.A.29.7.2 (r2377)
   AKG [cytosol] + cis-aconitate [mitochondria] <=> AKG [mitochondria] + cis-aconitate [cytosol]
   Genes: SLC25A1
   Evidence: PMID 14598172, 16919238, 17173541, 18406340, 8132483

411. Mitochondrial Carrier (Mc) Tcdb:2.A.29.7.2 (r1147)
   AKG [cytosol] + isocitrate [mitochondria] <=> AKG [mitochondria] + isocitrate [cytosol]
   Genes: SLC25A1
   Evidence: PMID 14598172, 16919238, 17173541, 18406340, 8132483

412. Mitochondrial Carrier (Mc) Tcdb:2.A.29.7.2 (r2373)
   AKG [cytosol] + citrate [mitochondria] <=> AKG [mitochondria] + citrate [cytosol]
   Genes: SLC25A1
   Evidence: PMID 14598172, 16919238, 17173541, 18406340, 8132483

413. HMR_6287
   citrate [cytosol] + H+ [cytosol] + succinate [mitochondria] => citrate [mitochondria] + H+ [mitochondria] + succinate [cytosol]
   Genes: SLC25A1
   Evidence: PMID 14598172

414. Citrate Transport, Mitochondrial (CITtam), EC 4.2.1.56
   citrate [cytosol] + malate [mitochondria] <=> citrate [mitochondria] + malate [cytosol]
   Genes: SLC25A1
   Evidence: PMID 14598172

415. Mitochondrial Carrier (Mc) Tcdb:2.A.29.7.2 (r0915)
   citrate [cytosol] + succinate [mitochondria] <=> citrate [mitochondria] + succinate [cytosol]
   Genes: SLC25A1
   Evidence: PMID 14598172, 16919238, 17173541, 18406340, 8132483

416. Mitochondrial Carrier (Mc) Tcdb:2.A.29.7.2 (r2374)
   citrate [mitochondria] + oxalate [cytosol] <=> citrate [cytosol] + oxalate [mitochondria]
   Genes: SLC25A1
   Evidence: PMID 14598172, 16919238, 17173541, 18406340, 8132483

417. HMR_6288
   citrate [cytosol] + H+ [cytosol] + oxalate [mitochondria] => citrate [mitochondria] + H+ [mitochondria] + oxalate [cytosol]
   Genes: SLC25A1
   Evidence: PMID 14598172

418. HMR_6531
   2 chloride [extracellular] + oxalate [cytosol] => 2 chloride [cytosol] + oxalate [extracellular]
   Genes: SLC26A6

419. HMR_7902
   2 HCO3- [cytosol] + oxalate [extracellular] => 2 HCO3- [extracellular] + oxalate [cytosol]
   Genes: SLC26A2

420. HMR_8736
   oxalate [cytosol] + 2 sulfate [extracellular] => oxalate [extracellular] + 2 sulfate [cytosol]
   Genes: SLC26A6

421. HMR_4867
   malate [cytosol] + sulfate [mitochondria] <=> malate [mitochondria] + sulfate [cytosol]
   Genes: SLC25A10
   Evidence: PMID 14598172, 10585886, 4424886, 4441366, 5099217, 8329439

422. HMR_4855
   fumarate [cytosol] + malate [mitochondria] <=> fumarate [mitochondria] + malate [cytosol]
   Genes: SLC25A11
   Evidence: PMID 14598172, 17173541, 18406340, 10585886, 4424886, 4441366, 5099217, 8329439

423. HMR_4854
   fumarate [cytosol] + succinate [mitochondria] <=> fumarate [mitochondria] + succinate [cytosol]
   Genes: SLC25A10
   Evidence: PMID 14598172, 17173541, 18406340, 10585886, 4424886, 4441366, 5099217, 8329439

424. HMR_6521
   fumarate [cytosol] + thiosulfate [mitochondria] <=> fumarate [mitochondria] + thiosulfate [cytosol]
   Genes: SLC25A10

425. HMR_8741
   fumarate [cytosol] + sulfite [mitochondria] <=> fumarate [mitochondria] + sulfite [cytosol]
   Genes: SLC25A10

426. HMR_8742
   fumarate [cytosol] + sulfate [mitochondria] <=> fumarate [mitochondria] + sulfate [cytosol]
   Genes: SLC25A10

427. HMR_4871
   malonate [cytosol] + sulfate [mitochondria] <=> malonate [mitochondria] + sulfate [cytosol]
   Genes: SLC25A10
   Evidence: PMID 14598172, 10585886, 4424886, 4441366, 5099217, 8329439

428. HMR_4872
   malonate [cytosol] + sulfite [mitochondria] <=> malonate [mitochondria] + sulfite [cytosol]
   Genes: SLC25A10
   Evidence: PMID 14598172, 10585886, 4424886, 4441366, 5099217, 8329439

429. HMR_4184, EC 1.8.2.1
   2 ferricytochrome C [mitochondria] + H2O [cytosol] + sulfite [cytosol] => 2 ferrocytochrome C [mitochondria] + 2 H+ [cytosol] + sulfate [cytosol]
   Genes: SUOX
   Evidence: PMID 17459792

430. Transport of Quinolinic Acid (QULNtr)
   sulfate [cytosol] + quinolinate [extracellular] <=> quinolinate [cytosol] + sulfate [extracellular]
   Genes: SLC22A6

431. HMR_9590
   2 H+ [extracellular] + sulfate [extracellular] => 2 H+ [cytosol] + sulfate [cytosol]
   Genes: SLC26A2

432. HMR_4864
   succinate [cytosol] + sulfite [mitochondria] <=> succinate [mitochondria] + sulfite [cytosol]
   Genes: SLC25A10
   Evidence: PMID 14598172, 10585886, 4424886, 4441366, 5099217, 8329439

433. HMR_6290
   H+ [cytosol] + isocitrate [cytosol] + succinate [mitochondria] => H+ [mitochondria] + isocitrate [mitochondria] + succinate [cytosol]
   Genes: SLC25A1
   Evidence: PMID 14598172

434. HMR_6297
   isocitrate [mitochondria] + PEP [cytosol] <=> isocitrate [cytosol] + PEP [mitochondria]
   Genes: SLC25A1
   Evidence: PMID 14598172

435. HMR_6291
   H+ [cytosol] + isocitrate [cytosol] + malate [mitochondria] => H+ [mitochondria] + isocitrate [mitochondria] + malate [cytosol]
   Genes: SLC25A1
   Evidence: PMID 14598172

436. Mitochondrial Carrier (Mc) Tcdb:2.A.29.7.2 (r0913)
   isocitrate [mitochondria] + malate [cytosol] <=> isocitrate [cytosol] + malate [mitochondria]
   Genes: SLC25A1
   Evidence: PMID 14598172, 16919238, 17173541, 18406340, 8132483

437. HMR_6292
   H+ [cytosol] + isocitrate [cytosol] + oxalate [mitochondria] => H+ [mitochondria] + isocitrate [mitochondria] + oxalate [cytosol]
   Genes: SLC25A1
   Evidence: PMID 14598172

438. Mitochondrial Carrier (Mc) Tcdb:2.A.29.7.2 (r2375)
   isocitrate [mitochondria] + succinate [cytosol] <=> isocitrate [cytosol] + succinate [mitochondria]
   Genes: SLC25A1
   Evidence: PMID 14598172, 16919238, 17173541, 18406340, 8132483

439. HMR_6986
   isocitrate [cytosol] <=> isocitrate [peroxisome]

440. Mitochondrial Carrier (Mc) Tcdb:2.A.29.7.2 (r2376)
   isocitrate [mitochondria] + oxalate [cytosol] <=> isocitrate [cytosol] + oxalate [mitochondria]
   Genes: SLC25A1
   Evidence: PMID 14598172, 16919238, 17173541, 18406340, 8132483

441. HMR_6296
   cis-aconitate [cytosol] + H+ [cytosol] + oxalate [mitochondria] => cis-aconitate [mitochondria] + H+ [mitochondria] + oxalate [cytosol]
   Genes: SLC25A1
   Evidence: PMID 14598172

442. Mitochondrial Carrier (Mc) Tcdb:2.A.29.7.2 (r2378)
   cis-aconitate [mitochondria] + succinate [cytosol] <=> cis-aconitate [cytosol] + succinate [mitochondria]
   Genes: SLC25A1
   Evidence: PMID 14598172, 16919238, 17173541, 18406340, 8132483

443. HMR_6295
   cis-aconitate [cytosol] + H+ [cytosol] + malate [mitochondria] => cis-aconitate [mitochondria] + H+ [mitochondria] + malate [cytosol]
   Genes: SLC25A1
   Evidence: PMID 14598172

444. Mitochondrial Carrier (Mc) Tcdb:2.A.29.7.2 (r2379)
   cis-aconitate [mitochondria] + malate [cytosol] <=> cis-aconitate [cytosol] + malate [mitochondria]
   Genes: SLC25A1
   Evidence: PMID 14598172, 16919238, 17173541, 18406340, 8132483

445. Mitochondrial Carrier (Mc) Tcdb:2.A.29.7.2 (r2380)
   cis-aconitate [mitochondria] + oxalate [cytosol] <=> cis-aconitate [cytosol] + oxalate [mitochondria]
   Genes: SLC25A1
   Evidence: PMID 14598172, 16919238, 17173541, 18406340, 8132483

446. HMR_4868
   malate [cytosol] + sulfite [mitochondria] <=> malate [mitochondria] + sulfite [cytosol]
   Genes: SLC25A10
   Evidence: PMID 14598172, 10585886, 4424886, 4441366, 5099217, 8329439

447. HMR_6522
   malate [cytosol] + thiosulfate [mitochondria] <=> malate [mitochondria] + thiosulfate [cytosol]
   Genes: SLC25A10

448. HMR_4865
   malate [cytosol] + Pi [mitochondria] => malate [mitochondria] + Pi [cytosol]
   Genes: SLC25A10
   Evidence: PMID 14598172, 10585886, 4424886, 4441366, 5099217, 8329439

449. HMR_6331
   oxalate [cytosol] + Pi [mitochondria] => oxalate [mitochondria] + Pi [cytosol]
   Genes: SLC25A10
   Evidence: PMID 14598172, 10585886, 4424886, 4441366, 5099217, 8329439

450. HMR_4862
   Pi [mitochondria] + succinate [cytosol] => Pi [cytosol] + succinate [mitochondria]
   Genes: SLC25A10
   Evidence: PMID 14598172, 10585886, 4424886, 4441366, 5099217, 8329439

451. HMR_5442
   ATP [cytosol] + GSH [cytosol] + H2O [cytosol] => ADP [cytosol] + GSH [extracellular] + H+ [cytosol] + Pi [cytosol]
   Genes: ABCC5

452. HMR_4940
   GSH [cytosol] + Pi [mitochondria] => GSH [mitochondria] + Pi [cytosol]
   Genes: SLC25A10
   Evidence: PMID 15845418, 16600197, 9639574

453. HMR_1035
   GSH [cytosol] <=> GSH [endoplasmic reticulum]

454. HMR_6020
   pyruvate [cytosol] + retinoate [extracellular] <=> pyruvate [extracellular] + retinoate [cytosol]
   Genes: SLC16A6 or SLC16A7 or SLC16A3 or SLC16A1
   Evidence: PMID 12739169

455. HMR_4928
   H+ [extracellular] + pyruvate [extracellular] => H+ [cytosol] + pyruvate [cytosol]
   Genes: SLC16A6 or SLC16A7 or SLC16A3 or SLC16A1
   Evidence: PMID 12739169, 18305372

456. HMR_6015
   acetate [cytosol] + pyruvate [extracellular] <=> acetate [extracellular] + pyruvate [cytosol]
   Genes: SLC16A6 or SLC16A7 or SLC16A3 or SLC16A1
   Evidence: PMID 12739169

457. HMR_6031
   acetate [cytosol] + formate [extracellular] <=> acetate [extracellular] + formate [cytosol]
   Genes: SLC16A6 or SLC16A7 or SLC16A3 or SLC16A1
   Evidence: PMID 12739169

458. HMR_6032
   acetate [cytosol] + propanoate [extracellular] <=> acetate [extracellular] + propanoate [cytosol]
   Genes: SLC16A6 or SLC16A7 or SLC16A3 or SLC16A1
   Evidence: PMID 12739169

459. HMR_6033
   acetate [extracellular] + L-lactate [cytosol] <=> acetate [cytosol] + L-lactate [extracellular]
   Genes: SLC16A6 or SLC16A7 or SLC16A3 or SLC16A1
   Evidence: PMID 12739169

460. HMR_6034
   acetate [cytosol] + butyrate [extracellular] <=> acetate [extracellular] + butyrate [cytosol]
   Genes: SLC16A6 or SLC16A7 or SLC16A3 or SLC16A1
   Evidence: PMID 12739169

461. HMR_6035
   acetate [cytosol] + retinoate [extracellular] <=> acetate [extracellular] + retinoate [cytosol]
   Genes: SLC16A6 or SLC16A7 or SLC16A3 or SLC16A1
   Evidence: PMID 12739169

462. HMR_6040
   formate [cytosol] + retinoate [extracellular] <=> formate [extracellular] + retinoate [cytosol]
   Genes: SLC16A6 or SLC16A7 or SLC16A3 or SLC16A1
   Evidence: PMID 12739169

463. HMR_6016
   formate [cytosol] + pyruvate [extracellular] <=> formate [extracellular] + pyruvate [cytosol]
   Genes: SLC16A6 or SLC16A7 or SLC16A3 or SLC16A1
   Evidence: PMID 12739169

464. HMR_6037
   formate [cytosol] + propanoate [extracellular] <=> formate [extracellular] + propanoate [cytosol]
   Genes: SLC16A6 or SLC16A7 or SLC16A3 or SLC16A1
   Evidence: PMID 12739169

465. HMR_6038
   formate [extracellular] + L-lactate [cytosol] <=> formate [cytosol] + L-lactate [extracellular]
   Genes: SLC16A6 or SLC16A7 or SLC16A3 or SLC16A1
   Evidence: PMID 12739169

466. HMR_6039
   butyrate [cytosol] + formate [extracellular] <=> butyrate [extracellular] + formate [cytosol]
   Genes: SLC16A6 or SLC16A7 or SLC16A3 or SLC16A1
   Evidence: PMID 12739169

467. HMR_6043
   butyrate [cytosol] + propanoate [extracellular] <=> butyrate [extracellular] + propanoate [cytosol]
   Genes: SLC16A6 or SLC16A7 or SLC16A3 or SLC16A1
   Evidence: PMID 12739169

468. HMR_6048
   butyrate [extracellular] + L-lactate [cytosol] <=> butyrate [cytosol] + L-lactate [extracellular]
   Genes: SLC16A6 or SLC16A7 or SLC16A3 or SLC16A1
   Evidence: PMID 12739169

469. HMR_6051
   butyrate [cytosol] + retinoate [extracellular] <=> butyrate [extracellular] + retinoate [cytosol]
   Genes: SLC16A6 or SLC16A7 or SLC16A3 or SLC16A1
   Evidence: PMID 12739169

470. Butyrate Transport via Proton Symport, Reversible (BUTt2r)
   butyrate [extracellular] + H+ [extracellular] <=> butyrate [cytosol] + H+ [cytosol]
   Genes: SLC16A1
   Evidence: PMID 10510291, 11827462, 12739169, 7835905, 8476015, 9508842, 9649795, 9824713

471. Butyrate Mitochondrial Transport via Proton Symport, Reversible (BUTt2m)
   butyrate [cytosol] + H+ [cytosol] <=> H+ [mitochondria] + butyrate [mitochondria]
   Genes: SLC16A1

472. HMR_6044
   propanoate [cytosol] + retinoate [extracellular] <=> propanoate [extracellular] + retinoate [cytosol]
   Genes: SLC16A6 or SLC16A7 or SLC16A3 or SLC16A1
   Evidence: PMID 12739169

473. HMR_6017
   propanoate [cytosol] + pyruvate [extracellular] <=> propanoate [extracellular] + pyruvate [cytosol]
   Genes: SLC16A6 or SLC16A7 or SLC16A3 or SLC16A1
   Evidence: PMID 12739169

474. HMR_6042
   L-lactate [cytosol] + propanoate [extracellular] <=> L-lactate [extracellular] + propanoate [cytosol]
   Genes: SLC16A6 or SLC16A7 or SLC16A3 or SLC16A1
   Evidence: PMID 12739169

475. HMR_5998
   H+ [extracellular] + L-lactate [extracellular] => H+ [cytosol] + L-lactate [cytosol]
   Genes: SLC16A6 or SLC16A7 or SLC16A3 or SLC16A1
   Evidence: PMID 12739169, 18305372

476. HMR_6018
   L-lactate [cytosol] + pyruvate [extracellular] <=> L-lactate [extracellular] + pyruvate [cytosol]
   Genes: SLC16A6 or SLC16A7 or SLC16A3 or SLC16A1
   Evidence: PMID 12739169

477. HMR_6049
   L-lactate [cytosol] + retinoate [extracellular] <=> L-lactate [extracellular] + retinoate [cytosol]
   Genes: SLC16A6 or SLC16A7 or SLC16A3 or SLC16A1
   Evidence: PMID 12739169

478. HMR_4926
   H+ [cytosol] + pyruvate [cytosol] => H+ [mitochondria] + pyruvate [mitochondria]
   Genes: MPC1 or MPC2
   Evidence: PMID 12739169, 18305372

479. HMR_4930
   H+ [cytosol] + pyruvate [cytosol] <=> H+ [peroxisome] + pyruvate [peroxisome]
   Genes: SLC16A6 or SLC16A7 or SLC16A3 or SLC16A1
   Evidence: PMID 12739169, 18305372

480. HMR_5411
   H+ [cytosol] + L-lactate [cytosol] <=> H+ [mitochondria] + L-lactate [mitochondria]
   Genes: SLC16A1
   Evidence: PMID 12811560, 18305372

481. HMR_3007
   H+ [cytosol] + L-lactate [cytosol] <=> H+ [peroxisome] + L-lactate [peroxisome]
   Genes: SLC16A1
   Evidence: PMID 12739169, 18305372

482. HMR_8670
   2 chloride [extracellular] + formate [cytosol] => 2 chloride [cytosol] + formate [extracellular]
   Genes: SLC26A6

483. HMR_4944
   formate [cytosol] <=> formate [mitochondria]
   Genes: SLC19A1
   Evidence: PMID 11300510, 16171773, 18288723, 3768436, 911815

484. HMR_4942
   formate [cytosol] <=> formate [endoplasmic reticulum]
   Genes: SLC19A1
   Evidence: PMID 11300510, 16171773, 18288723, 3768436, 911815

485. HMR_5292
   acetate [cytosol] <=> acetate [mitochondria]
   Genes: SLC16A9
   Evidence: PMID 11004451, 911815

486. HMR_4977
   acetoacetate [cytosol] + H+ [cytosol] => acetoacetate [mitochondria] + H+ [mitochondria]
   Genes: SLC16A1
   Evidence: PMID 12739169, 18305372

487. HMR_5016
   (R)-3-hydroxybutanoate [cytosol] + H+ [cytosol] => (R)-3-hydroxybutanoate [mitochondria] + H+ [mitochondria]
   Genes: SLC16A1
   Evidence: PMID 12739169, 18305372

488. HMR_8075
   2-hydroxybutyrate [extracellular] + H+ [extracellular] => 2-hydroxybutyrate [cytosol] + H+ [cytosol]
   Genes: SLC16A7 or SLC16A3 or SLC16A1

489. HMR_5432
   HCO3- [cytosol] + Na+ [cytosol] => HCO3- [extracellular] + Na+ [extracellular]
   Genes: SLC4A7

490. HMR_6096
   HCO3- [cytosol] + thyroxine [extracellular] => HCO3- [extracellular] + thyroxine [cytosol]
   Genes: SLCO4A1

491. HMR_6055
   thyroxine [cytosol] <=> thyroxine [extracellular]
   Genes: SLCO4A1 or SLCO3A1
   Evidence: PMID 12883891, 12856180, 11023036, 1554704, 18021224, 4553030, 793184, 8725559, 8781017, 12739169

492. HMR_6098
   HCO3- [cytosol] + triiodothyronine [extracellular] => HCO3- [extracellular] + triiodothyronine [cytosol]
   Genes: SLCO4A1

493. HMR_6101
   HCO3- [cytosol] + prostaglandin E2 [extracellular] => HCO3- [extracellular] + prostaglandin E2 [cytosol]
   Genes: SLCO4A1 or SLCO3A1

494. HMR_8935
   ATP [cytosol] + H2O [cytosol] + prostaglandin E2 [cytosol] => ADP [cytosol] + H+ [cytosol] + Pi [cytosol] + prostaglandin E2 [extracellular]
   Genes: ABCC4

495. HMR_6246
   prostaglandin E2 [extracellular] => prostaglandin E2 [cytosol]
   Genes: SLCO3A1
   Evidence: PMID 12883891, 12856180, 11023036, 1554704, 18021224, 4553030, 793184, 8725559, 8781017, 12739169

496. HMR_6129
   estrone 3-sulfate [extracellular] + HCO3- [cytosol] => estrone 3-sulfate [cytosol] + HCO3- [extracellular]
   Genes: SLCO4A1 or SLCO3A1

497. HMR_6532
   2 chloride [extracellular] + HCO3- [cytosol] => 2 chloride [cytosol] + HCO3- [extracellular]
   Genes: SLC26A6

498. HMR_6534
   chloride [extracellular] + 2 HCO3- [cytosol] => chloride [cytosol] + 2 HCO3- [extracellular]
   Genes: SLC26A2

499. HMR_7651
   estradiol-17beta 3-glucuronide [extracellular] + HCO3- [cytosol] => estradiol-17beta 3-glucuronide [cytosol] + HCO3- [extracellular]
   Genes: SLCO4A1

500. HMR_7650
   ATP [cytosol] + estradiol-17beta 3-glucuronide [cytosol] + H2O [cytosol] => ADP [cytosol] + estradiol-17beta 3-glucuronide [extracellular] + H+ [cytosol] + Pi [cytosol]
   Genes: ABCC4

501. HMR_7649
   estradiol-17beta 3-glucuronide [cytosol] <=> estradiol-17beta 3-glucuronide [endoplasmic reticulum]
   Genes: SLCO4A1

502. HMR_8076
   2 HCO3- [cytosol] + Na+ [cytosol] => 2 HCO3- [extracellular] + Na+ [extracellular]
   Genes: SLC4A7

503. HMR_8077
   3 HCO3- [cytosol] + Na+ [cytosol] => 3 HCO3- [extracellular] + Na+ [extracellular]
   Genes: SLC4A7

504. Resistance-Nodulation-Cell Division (Rnd) Tcdb:2.A.60.1.14 (r2158)
   HCO3- [cytosol] + S-glutathionyl-2-4-dinitrobenzene [cytosol] + Chenodeoxycholate [extracellular] => HCO3- [extracellular] + S-glutathionyl-2-4-dinitrobenzene [extracellular] + Chenodeoxycholate [cytosol]
   Genes: SLCO1A2
   Evidence: PMID 11076394, 11076396, 14579113

505. Formation of Sulfochenodeoxycholate (HC02220c)
   PAPS + Chenodeoxycholate => H+ + PAP + sulfochenodeoxycholate  (cytosol)
   Genes: SULT2A1
   Evidence: PMID 19131563, 16949895

506. Transport of Bile Acid, Sulfochenodeoxycholate, Active Transport (HC02220te)
   ATP [cytosol] + H2O [cytosol] + sulfochenodeoxycholate [cytosol] => ADP [cytosol] + H+ [cytosol] + Pi [cytosol] + sulfochenodeoxycholate [extracellular]
   Genes: ABCG2 or ABCC4
   Evidence: PMID 19498215

507. HMR_6392
   ATP [cytosol] + H2O [cytosol] + sulfotaurolithocholate [cytosol] => ADP [cytosol] + H+ [cytosol] + Pi [cytosol] + sulfotaurolithocholate [extracellular]
   Genes: ABCC1
   Evidence: PMID 17404808

508. HMR_6526
   2 chloride [extracellular] + Na+ [extracellular] + NH4+ [extracellular] => 2 chloride [cytosol] + Na+ [cytosol] + NH4+ [cytosol]
   Genes: SLC12A2

509. HMR_6527
   chloride [extracellular] + NH4+ [extracellular] => chloride [cytosol] + NH4+ [cytosol]
   Genes: SLC12A7 or SLC12A4 or SLC12A6

510. HMR_6533
   2 chloride [extracellular] + hydroxide [cytosol] => 2 chloride [cytosol] + hydroxide [extracellular]
   Genes: SLC26A6

511. HMR_7682
   5-formyl-THF [cytosol] + hydroxide [extracellular] <=> 5-formyl-THF [extracellular] + hydroxide [cytosol]
   Genes: SLC19A1
   Evidence: PMID 9602167

512. 5-Formyltetrahydrofolate Transport via Anion Exchange (5FTHFt2)
   5-formyl-THF [extracellular] + H2O [cytosol] <=> 5-formyl-THF [cytosol] + H2O [extracellular]
   Genes: SLC19A1
   Evidence: PMID 11375437, 14770311

513. HMR_7683
   5-methyl-THF [cytosol] + hydroxide [extracellular] <=> 5-methyl-THF [extracellular] + hydroxide [cytosol]
   Genes: SLC19A1
   Evidence: PMID 9602167

514. 5-Methyltetrahydrofolate Transport via Anion Exchange (5MTHFt2)
   5-methyl-THF [extracellular] + H2O [cytosol] <=> 5-methyl-THF [cytosol] + H2O [extracellular]
   Genes: SLC19A1
   Evidence: PMID 11375437, 14770311

515. HMR_7684
   folate [cytosol] + hydroxide [extracellular] <=> folate [extracellular] + hydroxide [cytosol]
   Genes: SLC19A1
   Evidence: PMID 9602167

516. Folate Transport via Anion Antiport (FOLt2), EC 3.1.3.11
   folate [extracellular] + H2O [cytosol] <=> folate [cytosol] + H2O [extracellular]
   Genes: SLC19A1
   Evidence: PMID 11375437, 14770311

517. HMR_5006
   folate [cytosol] => folate [mitochondria]
   Evidence: PMID 14739191, 14977409, 14998787, 16109384, 16171773, 16750224

518. Folate Transport by ABCa11 (FOLABCCte)
   ATP [cytosol] + folate [cytosol] + H2O [cytosol] => ADP [cytosol] + folate [extracellular] + H+ [cytosol] + Pi [cytosol]
   Genes: ABCC1 or ABCC5 or ABCG2 or ABCC4

519. Transport of Folate (FOLTle)
   folate [extracellular] + H+ [extracellular] => folate [cytosol] + H+ [cytosol]
   Genes: SLC46A1
   Evidence: PMID 19762432

520. HMR_7685
   hydroxide [extracellular] + THF [cytosol] <=> hydroxide [cytosol] + THF [extracellular]
   Genes: SLC19A1
   Evidence: PMID 9602167

521. HMR_7686
   hydroxide [cytosol] + thiamin-P [extracellular] <=> hydroxide [extracellular] + thiamin-P [cytosol]
   Genes: SLC19A1
   Evidence: PMID 9602167

522. HMR_7687
   3 hydroxide [extracellular] + thiamin-PPP [cytosol] => 3 hydroxide [cytosol] + thiamin-PPP [extracellular]
   Genes: SLC19A1
   Evidence: PMID 9602167

523. Hydroxyprogesterone Transport, Antiport (APRGSTRNt1e)
   20alpha-hydroxy-4-pregnen-3-one [extracellular] + hydroxide [cytosol] <=> 20alpha-hydroxy-4-pregnen-3-one [cytosol] + hydroxide [extracellular]
   Genes: SLC19A1
   Evidence: PMID 17687501

524. Transport by Rfc into Extracellular Space (MLTHFte2)
   hydroxide [cytosol] + 5,10-methylene-THF [extracellular] <=> 5,10-methylene-THF [cytosol] + hydroxide [extracellular]
   Genes: SLC19A1
   Evidence: PMID 12852262

525. Transport by ABCa11 into Extracellular Space (MLTHFte1)
   5,10-methylene-THF [cytosol] + ATP [cytosol] + H2O [cytosol] => ADP [cytosol] + H+ [cytosol] + Pi [cytosol] + 5,10-methylene-THF [extracellular]
   Genes: ABCC1 or ABCC5 or ABCG2 or ABCC4
   Evidence: PMID 21568705

526. Transport by Pcet into Extracellular Space (MLTHFte)
   H+ [extracellular] + 5,10-methylene-THF [extracellular] => 5,10-methylene-THF [cytosol] + H+ [cytosol]
   Genes: SLC46A1
   Evidence: PMID 24653705, 23609145

527. Thiamine Monophosphate Transport in via Anion Antiport (THMMPt4)
   H2O [cytosol] + thiamin-P [extracellular] <=> H2O [extracellular] + thiamin-P [cytosol]
   Genes: SLC19A1
   Evidence: PMID 10542220, 14770311

528. Tetrahydrofolate Transport via Anion Antiport (THFt2)
   H2O [cytosol] + THF [extracellular] <=> H2O [extracellular] + THF [cytosol]
   Genes: SLC19A1
   Evidence: PMID 11375437, 14770311

529. HMR_9591
   alanine [extracellular] + chloride [extracellular] + 2 Na+ [extracellular] => alanine [cytosol] + chloride [cytosol] + 2 Na+ [cytosol]
   Genes: SLC6A9

530. HMR 9593 (HMR_9593)
   chloride [extracellular] + histidine [extracellular] + 2 Na+ [extracellular] => chloride [cytosol] + histidine [cytosol] + 2 Na+ [cytosol]
   Genes: SLC6A9

531. HMR_5830
   glycine [extracellular] + histidine [cytosol] + Na+ [extracellular] => glycine [cytosol] + histidine [extracellular] + Na+ [cytosol]
   Genes: SLC7A6
   Evidence: PMID 14770309, 14770310

532. HMR_5462
   glycine [cytosol] + tryptophan [extracellular] <=> glycine [extracellular] + tryptophan [cytosol]
   Genes: SLC7A5
   Evidence: PMID 14770309, 14770310

533. HMR_5463
   glycine [cytosol] + phenylalanine [extracellular] <=> glycine [extracellular] + phenylalanine [cytosol]
   Genes: SLC7A5
   Evidence: PMID 14770309, 14770310

534. HMR_5464
   glycine [cytosol] + tyrosine [extracellular] <=> glycine [extracellular] + tyrosine [cytosol]
   Genes: SLC7A5
   Evidence: PMID 14770309, 14770310

535. HMR_5466
   glycine [cytosol] + leucine [extracellular] <=> glycine [extracellular] + leucine [cytosol]
   Genes: SLC7A5
   Evidence: PMID 14770309, 14770310

536. HMR_5469
   glycine [cytosol] + valine [extracellular] <=> glycine [extracellular] + valine [cytosol]
   Genes: SLC7A5
   Evidence: PMID 14770309, 14770310

537. HMR_5470
   glycine [cytosol] + threonine [extracellular] <=> glycine [extracellular] + threonine [cytosol]
   Genes: SLC7A5 or SLC3A2
   Evidence: PMID 14770309, 14770310

538. HMR_5471
   glycine [cytosol] + homoserine [extracellular] <=> glycine [extracellular] + homoserine [cytosol]
   Genes: SLC7A5
   Evidence: PMID 14770309, 14770310

539. HMR_5472
   glycine [cytosol] + isoleucine [extracellular] <=> glycine [extracellular] + isoleucine [cytosol]
   Genes: SLC7A5
   Evidence: PMID 14770309, 14770310

540. HMR_5588
   glutamine [cytosol] + glycine [extracellular] + Na+ [extracellular] => glutamine [extracellular] + glycine [cytosol] + Na+ [cytosol]
   Genes: SLC7A6 or SLC7A5
   Evidence: PMID 14770309, 14770310

541. HMR_5493
   glutamine [cytosol] + leucine [extracellular] <=> glutamine [extracellular] + leucine [cytosol]
   Genes: SLC7A5
   Evidence: PMID 14770309, 14770310

542. HMR_5494
   glutamine [cytosol] + proline [extracellular] <=> glutamine [extracellular] + proline [cytosol]
   Genes: SLC7A5
   Evidence: PMID 14770309, 14770310

543. HMR_5496
   glutamine [cytosol] + valine [extracellular] <=> glutamine [extracellular] + valine [cytosol]
   Genes: SLC7A5
   Evidence: PMID 14770309, 14770310

544. HMR_5497
   glutamine [cytosol] + threonine [extracellular] <=> glutamine [extracellular] + threonine [cytosol]
   Genes: SLC7A5 or SLC3A2
   Evidence: PMID 14770309, 14770310

545. HMR_5498
   glutamine [cytosol] + homoserine [extracellular] <=> glutamine [extracellular] + homoserine [cytosol]
   Genes: SLC7A5
   Evidence: PMID 14770309, 14770310

546. HMR_5499
   glutamine [cytosol] + isoleucine [extracellular] <=> glutamine [extracellular] + isoleucine [cytosol]
   Genes: SLC7A5
   Evidence: PMID 14770309, 14770310

547. HMR_5617
   glutamine [extracellular] + glycine [cytosol] + Na+ [extracellular] => glutamine [cytosol] + glycine [extracellular] + Na+ [cytosol]
   Genes: SLC7A6 or SLC7A5
   Evidence: PMID 14770309, 14770310

548. HMR_5634
   glutamine [cytosol] + Na+ [extracellular] + serine [extracellular] => glutamine [extracellular] + Na+ [cytosol] + serine [cytosol]
   Genes: SLC7A6 or SLC1A5
   Evidence: PMID 14770309, 14770310

549. HMR_5619
   glutamine [extracellular] + Na+ [extracellular] + serine [cytosol] => glutamine [cytosol] + Na+ [cytosol] + serine [extracellular]
   Genes: SLC7A6 or SLC1A5
   Evidence: PMID 14770309, 14770310

550. HMR_5649
   glutamine [cytosol] + methionine [extracellular] + Na+ [extracellular] => glutamine [extracellular] + methionine [cytosol] + Na+ [cytosol]
   Genes: SLC7A6 or SLC7A5
   Evidence: PMID 14770309, 14770310